bin_055 (David-Lee86/min-com-choc): L-tryptophan degradation to 2-amino-3-carboxymuconate semialdehyde
Organism: an organism or community that the file does not name
5 reactions and 2 genes.

1. D-tryptophan:oxygen 2,3-oxidoreductase (decyclizing)
   L-tryptophan + dioxygen → N-Formyl-L-kynurenine  (cytosol)

2. aryl-formylamine amidohydrolase
   N-Formyl-L-kynurenine + H2O → L-kynurenine + formate + H+  (cytosol)

3. Kynurenine 3-monooxygenase
   L-kynurenine + dioxygen + NADPH + H+ → 3-hydroxy-L-kynurenine + H2O + NADP+  (cytosol)

4. Kynureninase
   3-hydroxy-L-kynurenine + H2O → H+ + 3-hydroxyanthranilate + L-alanine  (cytosol)
   Genes: (bin_055_contig36_126225_126476_+) or (bin_055_contig36_125194_126243_+)

5. 3-Hydroxyanthranilate:oxygen 3,4-oxidoreductase (decyclizing)
   3-hydroxyanthranilate + dioxygen → 2-amino-3-carboxymuconate-6-semialdehyde  (cytosol)